A KEGG organism pathway
Organism: Bacillus sp. Y1 (Prokaryotes > Bacteria > Bacilli > Bacillus) (part 8 of 9)
The steps and any description are KEGG's general ones. This genome's genes are matched to them by orthology.

Further reactions:
  2,3-Dihydroxytoluene <=> 2-Hydroxy-6-keto-2,4-heptadienoate. 2,3-Dihydroxytoluene + Oxygen <=> 2-Hydroxy-6-keto-2,4-heptadienoate (R04089, EC 1.13.11.2). Catalysed by catechol 2,3-dioxygenase: DOE78_22355.
  N(omega)-Hydroxyarginine <=> Nitric oxide. 2 N(omega)-Hydroxyarginine + Reduced flavodoxin + 2 Oxygen <=> 2 L-Citrulline + 2 Nitric oxide + Oxidized flavodoxin + 2 H2O (R11713, EC 1.14.14.47). Catalysed by nitric-oxide synthase, bacterial: DOE78_14780.
  4-Guanidinobutanamide <=> 4-Guanidinobutanoate. 4-Guanidinobutanamide + H2O <=> 4-Guanidinobutanoate + Ammonia (R03180, EC 3.5.1.4). Catalysed by amidase: DOE78_03180, DOE78_15695.
  D-Arginine <=> 5-Guanidino-2-oxopentanoate. D-Arginine + 2-Oxo acid <=> 5-Guanidino-2-oxopentanoate + D-Amino acid (R02924, EC 2.6.1.21). Catalysed by D-alanine transaminase: dat.
  L-Arginine <=> N(omega)-Hydroxyarginine. 2 L-Arginine + 2 Reduced flavodoxin + 2 Oxygen <=> 2 N(omega)-Hydroxyarginine + 2 Oxidized flavodoxin + 2 H2O (R11712, EC 1.14.14.47). Catalysed by nitric-oxide synthase, bacterial: DOE78_14780.
  L-Citrulline <=> L-Arginine. 2 L-Arginine + 3 Reduced flavodoxin + 4 Oxygen <=> 2 L-Citrulline + 2 Nitric oxide + 3 Oxidized flavodoxin + 4 H2O (R11711, EC 1.14.14.47). Catalysed by nitric-oxide synthase, bacterial: DOE78_14780.
  Indole <=> L-Tryptophan. L-Serine + Indole <=> L-Tryptophan + H2O (R00674, EC 4.2.1.20). Catalysed by tryptophan synthase alpha chain: DOE78_15040; tryptophan synthase beta chain: trpB.
  Pyridoxamine phosphate <=> Pyridoxamine. ATP + Pyridoxamine <=> ADP + Pyridoxamine phosphate (R02493, EC 2.7.1.35). Catalysed by pyridoxine kinase: DOE78_24035.
  D-Gluconic acid <=> 6-Phospho-D-gluconate. ATP + D-Gluconic acid <=> ADP + 6-Phospho-D-gluconate (R01737, EC 2.7.1.12). Catalysed by gluconokinase: gntK (DOE78_03840).
  2-Dehydro-3-deoxy-D-gluconate <=> (4S)-4,6-Dihydroxy-2,5-dioxohexanoate. 2-Dehydro-3-deoxy-D-gluconate + NAD+ <=> (4S)-4,6-Dihydroxy-2,5-dioxohexanoate + NADH + H+ (R01542, EC 1.1.1.127). Catalysed by 2-dehydro-3-deoxy-D-gluconate 5-dehydrogenase: DOE78_04675, DOE78_11655.
  O-Phospho-L-serine <=> L-Cysteine. O-Phospho-L-serine + Hydrogen sulfide <=> L-Cysteine + Orthophosphate (R07274, EC 2.5.1.47). Catalysed by cysteine synthase: cysK.
  Tryptamine <=> Indole-3-acetaldehyde. Tryptamine + H2O + Oxygen <=> Indole-3-acetaldehyde + Ammonia + Hydrogen peroxide (R02173, EC 1.4.3.4). Catalysed by monoamine oxidase: DOE78_02805, DOE78_12715.
  3-Hydroxy-9,10-secoandrosta-1,3,5(10)-triene-9,17-dione <=> 3,4-Dihydroxy-9,10-secoandrosta-1,3,5(10)-triene-9,17-dione. 3-Hydroxy-9,10-secoandrosta-1,3,5(10)-triene-9,17-dione + Reduced FMN + Oxygen <=> 3,4-Dihydroxy-9,10-secoandrosta-1,3,5(10)-triene-9,17-dione + FMN + H2O (R09819, EC 1.14.14.12). Catalysed by 3-hydroxy-9,10-secoandrosta-1,3,5(10)-triene-9,17-dione monooxygenase: DOE78_09165.
  Thymine <=> Thymidine. Thymidine + Orthophosphate <=> Thymine + 2-Deoxy-D-ribose 1-phosphate (R01570, EC 2.4.2.2). Catalysed by pyrimidine-nucleoside phosphorylase: deoA; purine/pyrimidine-nucleoside phosphorylase: DOE78_11035.
  Thymidine <=> dTMP. ATP + Thymidine <=> ADP + dTMP (R01567, EC 2.7.1.21). Catalysed by thymidine kinase: DOE78_23800.
  dTTP <=> dTMP. dTTP + H2O <=> dTMP + Diphosphate (R11323, EC 3.6.1.-). Catalysed by nucleoside triphosphate pyrophosphatase: DOE78_17995.
  Thymidine <=> dTMP. dTMP + H2O <=> Thymidine + Orthophosphate (R01569, EC 3.1.3.5). Catalysed by 2',3'-cyclic-nucleotide 2'-phosphodiesterase / 3'-nucleotidase / 5'-nucleotidase: DOE78_24425.
  7,8-Diaminononanoate <=> 8-Amino-7-(carboxyamino)nonanoate. 7,8-Diaminononanoate + CO2 <=> 8-Amino-7-(carboxyamino)nonanoate (R12933, EC 6.3.3.3). Catalysed by dethiobiotin synthetase: DOE78_13815.
  3-Hydroxypimeloyl-CoA <=> 3-Oxopimeloyl-CoA. 3-Hydroxypimeloyl-CoA + NAD+ <=> 3-Oxopimeloyl-CoA + NADH + H+ (R05305, EC 1.1.1.35). Catalysed by 3-hydroxyacyl-CoA dehydrogenase: DOE78_21210.
  3-Oxopimeloyl-CoA <=> Glutaryl-CoA. 3-Oxopimeloyl-CoA + CoA <=> Glutaryl-CoA + Acetyl-CoA (R05586, EC 2.3.1.16). Catalysed by acetyl-CoA acyltransferase: DOE78_21205.
  Biotin <=> Biotinyl-5'-AMP. ATP + Biotin <=> Diphosphate + Biotinyl-5'-AMP (R01074, EC 6.3.4.15). Catalysed by BirA family transcriptional regulator, biotin operon repressor / biotin---[acetyl-CoA-carboxylase] ligase: DOE78_15955.
  Biotinyl-5'-AMP <=> Holo-[carboxylase]. Biotinyl-5'-AMP + Apo-[carboxylase] <=> AMP + Holo-[carboxylase] (R05145, EC 6.3.4.15). Catalysed by BirA family transcriptional regulator, biotin operon repressor / biotin---[acetyl-CoA-carboxylase] ligase: DOE78_15955.
  Allantoate <=> (S)-Ureidoglycine. Allantoate + H2O <=> (S)-Ureidoglycine + Ammonia + CO2 (R02423, EC 3.5.3.9). Catalysed by allantoate deiminase: DOE78_15635.
  Urea <=> Urea-1-carboxylate. ATP + Urea + HCO3- <=> ADP + Orthophosphate + Urea-1-carboxylate (R00774, EC 6.3.4.6). Catalysed by urea/guanidine carboxylase: uca (DOE78_20240).
  Urea-1-carboxylate <=> CO2. Urea-1-carboxylate + H2O <=> 2 CO2 + 2 Ammonia (R00005, EC 3.5.1.54). Catalysed by allophanate hydrolase: atzF (DOE78_20235).
  Urea <=> HCO3-. Urea + 2 H2O <=> HCO3- + 2 Ammonia (R13420, EC 3.5.1.5). Catalysed by urease subunit alpha: ureC (DOE78_02920); urease subunit beta: DOE78_02915; urease subunit gamma: DOE78_02910.
  HCO3- <=> CO2. HCO3- + H+ <=> CO2 + H2O (R10092, EC 4.2.1.1). Catalysed by carbonic anhydrase: DOE78_19555; carbonic anhydrase: DOE78_21550; carbonic anhydrase: DOE78_19455.
  (S)-Ureidoglycine <=> Glycine. (S)-Ureidoglycine + Glyoxylate <=> Glycine + Oxalureate (R10908, EC 2.6.1.112). Catalysed by (S)-ureidoglycine---glyoxylate transaminase: DOE78_15630.
  Starch <=> Dextrin. Starch <=> Dextrin + Maltose (R02112, EC 3.2.1.133). Catalysed by cyclomaltodextrinase / maltogenic alpha-amylase / neopullulanase: DOE78_06260.
  Cyclomaltodextrin <=> Maltodextrin. Cyclomaltodextrin + H2O <=> Maltodextrin (R03122, EC 3.2.1.54). Catalysed by cyclomaltodextrinase / maltogenic alpha-amylase / neopullulanase: DOE78_06260.
  Maltodextrin <=> Maltose. Maltodextrin + H2O <=> Maltose (R11262, EC 3.2.1.133). Catalysed by cyclomaltodextrinase / maltogenic alpha-amylase / neopullulanase: DOE78_06260.
  Maltose <=> D-Glucose. Maltose + H2O <=> 2 D-Glucose (R00028, EC 3.2.1.20). Catalysed by alpha-glucosidase: DOE78_02770, DOE78_13610, DOE78_23425, DOE78_24115.
  Maltose <=> D-Glucose. Maltose + Orthophosphate <=> D-Glucose + beta-D-Glucose 1-phosphate (R01555, EC 2.4.1.8). Catalysed by maltose phosphorylase: DOE78_01760.
  4a-Hydroxytetrahydrobiopterin <=> Dihydrobiopterin. 4a-Hydroxytetrahydrobiopterin <=> Dihydrobiopterin + H2O (R04734, EC 4.2.1.96). Catalysed by 4a-hydroxytetrahydrobiopterin dehydratase: DOE78_03040.
  Tetrahydrobiopterin <=> 7,8-Dihydrobiopterin. Tetrahydrobiopterin + NADP+ <=> 7,8-Dihydrobiopterin + NADPH + H+ (R11765, EC 1.5.1.3). Catalysed by dihydrofolate reductase: DOE78_15545.
  Naringenin 7-O-beta-D-glucoside <=> Naringin. Naringin + H2O <=> Naringenin 7-O-beta-D-glucoside + beta-L-Rhamnose (R13064, EC 3.2.1.40). Catalysed by alpha-L-rhamnosidase: DOE78_02545, DOE78_02560, DOE78_02590, DOE78_02595, DOE78_20195.
  Naringenin <=> Naringenin 7-O-beta-D-glucoside. Naringenin 7-O-beta-D-glucoside + H2O <=> Naringenin + beta-D-Glucose (R13081, EC 3.2.1.21). Catalysed by beta-glucosidase: DOE78_12305, DOE78_20185, DOE78_20225; beta-glucosidase: DOE78_11895.
  Tyramine <=> 4-Hydroxyphenylacetaldehyde. Tyramine + H2O + Oxygen <=> 4-Hydroxyphenylacetaldehyde + Ammonia + Hydrogen peroxide (R02382, EC 1.4.3.4). Catalysed by monoamine oxidase: DOE78_02805, DOE78_12715.
  (S)-4-Hydroxymandelonitrile <=> Dhurrin. Dhurrin + H2O <=> (S)-4-Hydroxymandelonitrile + beta-D-Glucose (R10035, EC 3.2.1.21). Catalysed by beta-glucosidase: DOE78_12305, DOE78_20185, DOE78_20225; beta-glucosidase: DOE78_11895.
  N-Acylsphingosine <=> Glucosylceramide. Glucosylceramide + H2O <=> D-Glucose + N-Acylsphingosine (R01498, EC 3.2.1.45). Catalysed by glucosylceramidase: DOE78_22665.
  Reduced FMN <=> FMN. Reduced FMN + NADP+ <=> FMN + NADPH + H+ (R05706, EC 1.5.1.38, 1.5.1.39). Catalysed by FMN reductase (NADPH): DOE78_05410; FMN reductase [NAD(P)H]: DOE78_02430.
  L-Ribulose 5-phosphate <=> L-Ribulose. ATP + L-Ribulose <=> ADP + L-Ribulose 5-phosphate (R02439, EC 2.7.1.16). Catalysed by L-ribulokinase: araB.
  Formaldehyde <=> Formate. Formaldehyde + NAD+ + H2O <=> Formate + NADH + H+ (R00604, EC 1.2.1.46). Catalysed by glutathione-independent formaldehyde dehydrogenase: fdhA (DOE78_11715).
  S-(Hydroxymethyl)glutathione <=> S-Formylglutathione. S-(Hydroxymethyl)glutathione + NAD+ <=> S-Formylglutathione + NADH + H+ (R06983, EC 1.1.1.284). Catalysed by S-(hydroxymethyl)glutathione dehydrogenase / alcohol dehydrogenase: DOE78_06870, DOE78_21720.
  Molybdoenzyme molybdenum cofactor <=> Guanylyl molybdenum cofactor. Molybdoenzyme molybdenum cofactor + GTP <=> Guanylyl molybdenum cofactor + Diphosphate (R11581, EC 2.7.7.77). Catalysed by molybdenum cofactor guanylyltransferase: DOE78_24030.
  Molybdoenzyme molybdenum cofactor <=> Cytidylyl molybdenum cofactor. Molybdoenzyme molybdenum cofactor + CTP <=> Cytidylyl molybdenum cofactor + Diphosphate (R11582, EC 2.7.7.76). Catalysed by molybdenum cofactor cytidylyltransferase: DOE78_11785, DOE78_20290.
  Dopamine <=> 3,4-Dihydroxyphenylacetaldehyde. Dopamine + H2O + Oxygen <=> 3,4-Dihydroxyphenylacetaldehyde + Ammonia + Hydrogen peroxide (R04300, EC 1.4.3.4). Catalysed by monoamine oxidase: DOE78_02805, DOE78_12715.
  3-Methoxytyramine <=> 3-Methoxy-4-hydroxyphenylacetaldehyde. 3-Methoxytyramine + H2O + Oxygen <=> 3-Methoxy-4-hydroxyphenylacetaldehyde + Hydrogen peroxide + Ammonia (R04890, EC 1.4.3.4). Catalysed by monoamine oxidase: DOE78_02805, DOE78_12715.
  5-Oxoproline <=> L-Glutamate. ATP + 5-Oxoproline + 2 H2O <=> ADP + Orthophosphate + L-Glutamate (R00251, EC 3.5.2.9). Catalysed by 5-oxoprolinase (ATP-hydrolysing) subunit A: DOE78_04860, DOE78_14640.
  Propanoate <=> Propanoyl-CoA. ATP + Propanoate + CoA <=> AMP + Diphosphate + Propanoyl-CoA (R00925, EC 6.2.1.1). Catalysed by acetyl-CoA synthetase: DOE78_18645, DOE78_19170.
  Propanoate <=> Propanoyl phosphate. ATP + Propanoate <=> ADP + Propanoyl phosphate (R01353, EC 2.7.2.1). Catalysed by acetate kinase: DOE78_18595.
  D-Tagatose 6-phosphate <=> D-Tagatose 1,6-bisphosphate. D-Tagatose 6-phosphate + ATP <=> D-Tagatose 1,6-bisphosphate + ADP (R03236, EC 2.7.1.11). Catalysed by 6-phosphofructokinase 1: DOE78_12745, pfkA.
  D-Tagatose 6-phosphate <=> D-Tagatose 1,6-bisphosphate. CTP + D-Tagatose 6-phosphate <=> CDP + D-Tagatose 1,6-bisphosphate (R03237, EC 2.7.1.11). Catalysed by 6-phosphofructokinase 1: DOE78_12745, pfkA.
  D-Tagatose 6-phosphate <=> D-Tagatose 1,6-bisphosphate. UTP + D-Tagatose 6-phosphate <=> UDP + D-Tagatose 1,6-bisphosphate (R03238, EC 2.7.1.11). Catalysed by 6-phosphofructokinase 1: DOE78_12745, pfkA.
  D-Tagatose 6-phosphate <=> D-Tagatose 1,6-bisphosphate. ITP + D-Tagatose 6-phosphate <=> IDP + D-Tagatose 1,6-bisphosphate (R03239, EC 2.7.1.11). Catalysed by 6-phosphofructokinase 1: DOE78_12745, pfkA.
  myo-Inositol 4-phosphate <=> myo-Inositol. myo-Inositol 4-phosphate + H2O <=> myo-Inositol + Orthophosphate (R01186, EC 3.1.3.25). Catalysed by myo-inositol-1(or 4)-monophosphatase: DOE78_07400.
  4-Aminobutyraldehyde <=> 4-Aminobutanoate. 4-Aminobutyraldehyde + NADP+ + H2O <=> 4-Aminobutanoate + NADPH + H+ (R01986, EC 1.2.1.3). Catalysed by aldehyde dehydrogenase (NAD+): DOE78_08980, DOE78_10560, DOE78_11680, DOE78_14500.
  4-Aminobutyraldehyde <=> 4-Aminobutanoate. 4-Aminobutyraldehyde + NAD+ + H2O <=> 4-Aminobutanoate + NADH + H+ (R02549, EC 1.2.1.3). Catalysed by aldehyde dehydrogenase (NAD+): DOE78_08980, DOE78_10560, DOE78_11680, DOE78_14500.
  Putrescine <=> 4-Aminobutyraldehyde. Putrescine + 2-Oxoglutarate <=> 4-Aminobutyraldehyde + L-Glutamate (R01155, EC 2.6.1.82). Catalysed by putrescine aminotransferase: DOE78_21620.
  L-Noradrenaline <=> 3,4-Dihydroxymandelaldehyde. L-Noradrenaline + H2O + Oxygen <=> 3,4-Dihydroxymandelaldehyde + Ammonia + Hydrogen peroxide (R02532, EC 1.4.3.4). Catalysed by monoamine oxidase: DOE78_02805, DOE78_12715.
  3,4-Dihydroxymandelaldehyde <=> L-Adrenaline. L-Adrenaline + H2O + Oxygen <=> 3,4-Dihydroxymandelaldehyde + Methylamine + Hydrogen peroxide (R02919, EC 1.4.3.4). Catalysed by monoamine oxidase: DOE78_02805, DOE78_12715.
  L-Metanephrine <=> 3-Methoxy-4-hydroxyphenylglycolaldehyde. L-Metanephrine + H2O + Oxygen <=> 3-Methoxy-4-hydroxyphenylglycolaldehyde + Hydrogen peroxide + Methylamine (R04894, EC 1.4.3.4). Catalysed by monoamine oxidase: DOE78_02805, DOE78_12715.
  3,4-Dihydroxymandelaldehyde <=> 3,4-Dihydroxyphenylethyleneglycol. 3,4-Dihydroxyphenylethyleneglycol + NAD+ <=> 3,4-Dihydroxymandelaldehyde + NADH + H+ (R04880, EC 1.1.1.1). Catalysed by S-(hydroxymethyl)glutathione dehydrogenase / alcohol dehydrogenase: DOE78_06870, DOE78_21720; acetaldehyde dehydrogenase / alcohol dehydrogenase: DOE78_01175.
  L-Normetanephrine <=> 3-Methoxy-4-hydroxyphenylglycolaldehyde. L-Normetanephrine + H2O + Oxygen <=> 3-Methoxy-4-hydroxyphenylglycolaldehyde + Ammonia + Hydrogen peroxide (R04893, EC 1.4.3.4). Catalysed by monoamine oxidase: DOE78_02805, DOE78_12715.
  L-Glutamate 5-semialdehyde <=> L-Glutamate. L-Glutamate 5-semialdehyde + NAD+ + H2O <=> L-Glutamate + NADH + H+ (R00245, EC 1.2.1.88). Catalysed by 1-pyrroline-5-carboxylate dehydrogenase: pruA.
  3'-Phosphoadenylyl sulfate <=> Adenylyl sulfate. 3'-Phosphoadenylyl sulfate + H2O <=> Adenylyl sulfate + Orthophosphate (R00508, EC 3.1.3.7). Catalysed by bifunctional oligoribonuclease and PAP phosphatase NrnA: DOE78_18520.
  Parapyruvate <=> Pyruvate. Parapyruvate <=> 2 Pyruvate (R00008, EC 4.1.3.17). Catalysed by 4-hydroxy-4-methyl-2-oxoglutarate aldolase: DOE78_02035.
  Galactitol <=> Galactitol 1-phosphate. Galactitol + Protein N(pi)-phospho-L-histidine <=> Galactitol 1-phosphate + Protein histidine (R05570, EC 2.7.1.200). Catalysed by galactitol PTS system EIIA component: DOE78_19975, DOE78_22595; galactitol PTS system EIIB component: DOE78_19965, DOE78_22590; galactitol PTS system EIIC component: DOE78_19970, DOE78_22585.
  D-Galactose <=> D-Tagatose (R13545, EC 5.3.1.4). Catalysed by L-arabinose isomerase: DOE78_02500, DOE78_04355.
  Arabinan <=> L-Arabinose. Arabinan + H2O <=> Arabinan + L-Arabinose (R01762, EC 3.2.1.55). Catalysed by alpha-L-arabinofuranosidase: DOE78_04365, DOE78_04375.
  Lactose <=> alpha-D-Glucose + D-Galactose. Lactose + H2O <=> alpha-D-Glucose + D-Galactose (R01678, EC 3.2.1.23). Catalysed by beta-galactosidase: DOE78_08895, DOE78_13940.
  Raffinose <=> Sucrose. Raffinose + H2O <=> D-Galactose + Sucrose (R01103, EC 3.2.1.22). Catalysed by alpha-galactosidase: DOE78_11885; alpha-galactosidase: DOE78_22495.
  Raffinose <=> Melibiose. Raffinose + H2O <=> Melibiose + D-Fructose (R02410, EC 3.2.1.26). Catalysed by beta-fructofuranosidase: DOE78_10320, DOE78_11965, DOE78_13710, DOE78_22630, DOE78_22635.
  Melibiose <=> D-Glucose. Melibiose + H2O <=> D-Galactose + D-Glucose (R01101, EC 3.2.1.22). Catalysed by alpha-galactosidase: DOE78_11885; alpha-galactosidase: DOE78_22495.
  Stachyose <=> D-Gal alpha 1->6D-Gal alpha 1->6D-Glucose. Stachyose + H2O <=> D-Gal alpha 1->6D-Gal alpha 1->6D-Glucose + D-Fructose (R03635, EC 3.2.1.26). Catalysed by beta-fructofuranosidase: DOE78_10320, DOE78_11965, DOE78_13710, DOE78_22630, DOE78_22635.
  D-Gal alpha 1->6D-Gal alpha 1->6D-Glucose <=> D-Galactose. D-Gal alpha 1->6D-Gal alpha 1->6D-Glucose + H2O <=> D-Galactose + Melibiose (R05549, EC 3.2.1.22). Catalysed by alpha-galactosidase: DOE78_11885; alpha-galactosidase: DOE78_22495.
  Raffinose <=> Stachyose. Stachyose + H2O <=> Raffinose + D-Galactose (R03634, EC 3.2.1.22). Catalysed by alpha-galactosidase: DOE78_11885; alpha-galactosidase: DOE78_22495.
  sn-Glycerol 3-phosphate <=> Glycerone phosphate. sn-Glycerol 3-phosphate + NAD+ <=> Glycerone phosphate + NADH + H+ (R00842, EC 1.1.1.94). Catalysed by glycerol-3-phosphate dehydrogenase (NAD(P)+): DOE78_16130.
  sn-Glycerol 3-phosphate <=> Glycerone phosphate. sn-Glycerol 3-phosphate + NADP+ <=> Glycerone phosphate + NADPH + H+ (R00844, EC 1.1.1.94). Catalysed by glycerol-3-phosphate dehydrogenase (NAD(P)+): DOE78_16130.
  sn-Glycerol 3-phosphate <=> Glycerol. ATP + Glycerol <=> ADP + sn-Glycerol 3-phosphate (R00847, EC 2.7.1.30). Catalysed by glycerol kinase: glpK (DOE78_15185).
  sn-Glycerol 3-phosphate <=> Glycerone phosphate. sn-Glycerol 3-phosphate + FAD <=> Glycerone phosphate + FADH2 (R00848, EC 1.1.5.3). Catalysed by glycerol-3-phosphate dehydrogenase: DOE78_15180.
  sn-Glycerol 3-phosphate <=> 1-Acyl-sn-glycerol 3-phosphate. Acyl phosphate + sn-Glycerol 3-phosphate <=> 1-Acyl-sn-glycerol 3-phosphate + Orthophosphate (R12241, EC 2.3.1.275). Catalysed by acyl phosphate:glycerol-3-phosphate acyltransferase: DOE78_01230, DOE78_13530.
  1,2-Diacyl-sn-glycerol <=> Phosphatidate. ATP + 1,2-Diacyl-sn-glycerol <=> ADP + Phosphatidate (R02240, EC 2.7.1.107). Catalysed by diacylglycerol kinase (ATP): DOE78_01995.
  Diglucosyldiacylglycerol <=> Glycerophosphoglycoglycerolipid. Phosphatidylglycerol + Diglucosyldiacylglycerol <=> 1,2-Diacyl-sn-glycerol + Glycerophosphoglycoglycerolipid (R05081, EC 2.7.8.20). Catalysed by lipoteichoic acid synthase: DOE78_13305, DOE78_17120.
  1,2-Diacyl-sn-glycerol <=> 1,2-Diacyl-3-alpha-D-glucosyl-sn-glycerol. UDP-glucose + 1,2-Diacyl-sn-glycerol <=> UDP + 1,2-Diacyl-3-alpha-D-glucosyl-sn-glycerol (R10850, EC 2.4.1.337). Catalysed by 1,2-diacylglycerol 3-alpha-glucosyltransferase: DOE78_20270.
  alpha-Kojibiosyldiacylglycerol <=> Glycerophosphoglycoglycerolipid. Phosphatidylglycerol + alpha-Kojibiosyldiacylglycerol <=> 1,2-Diacyl-sn-glycerol + Glycerophosphoglycoglycerolipid (R10849, EC 2.7.8.20). Catalysed by lipoteichoic acid synthase: DOE78_13305, DOE78_17120.
  N-Acetyl-D-glucosamine 6-phosphate <=> D-Glucosamine 6-phosphate. N-Acetyl-D-glucosamine 6-phosphate + H2O <=> D-Glucosamine 6-phosphate + Acetate (R02059, EC 3.5.1.25). Catalysed by N-acetylglucosamine-6-phosphate deacetylase: nagA (DOE78_21500).
  3-(Methylthio)propanoate <=> 1,2-Dihydroxy-5-(methylthio)pent-1-en-3-one. 1,2-Dihydroxy-5-(methylthio)pent-1-en-3-one + Oxygen <=> 3-(Methylthio)propanoate + Formate + CO (R07363, EC 1.13.11.53). Catalysed by 1,2-dihydroxy-3-keto-5-methylthiopentene dioxygenase: DOE78_07040.
  Lactosylceramide <=> Globotriaosylceramide. H2O + Globotriaosylceramide <=> D-Galactose + Lactosylceramide (R05961, EC 3.2.1.22). Catalysed by alpha-galactosidase: DOE78_11885; alpha-galactosidase: DOE78_22495.
  5-Dehydro-4-deoxy-D-glucuronate <=> (4S)-4,6-Dihydroxy-2,5-dioxohexanoate (R04383, EC 5.3.1.17). Catalysed by 4-deoxy-L-threo-5-hexosulose-uronate ketol-isomerase: DOE78_04670.
  Ethanolamine <=> Acetaldehyde. Ethanolamine <=> Acetaldehyde + Ammonia (R00749, EC 4.3.1.7). Catalysed by ethanolamine ammonia-lyase large subunit: DOE78_03895; ethanolamine ammonia-lyase small subunit: DOE78_03900; ethanolamine utilization protein EutA: DOE78_03890.
  CDP-diacylglycerol <=> Phosphatidylglycerophosphate. CDP-diacylglycerol + sn-Glycerol 3-phosphate <=> CMP + Phosphatidylglycerophosphate (R01801, EC 2.7.8.5). Catalysed by CDP-diacylglycerol---glycerol-3-phosphate 3-phosphatidyltransferase: pgsA (DOE78_08545).
  Phosphatidylglycerophosphate <=> Phosphatidylglycerol. Phosphatidylglycerophosphate + H2O <=> Phosphatidylglycerol + Orthophosphate (R02029, EC 3.1.3.27). Catalysed by phosphatidylglycerophosphatase: DOE78_17595.
  Cardiolipin <=> Phosphatidylglycerol. 2 Phosphatidylglycerol <=> Cardiolipin + Glycerol (R07390, EC 2.7.8.-). Catalysed by cardiolipin synthase A/B: cls (DOE78_06645), cls (DOE78_19540), cls (DOE78_23885).
  Cardiolipin <=> Phosphatidylglycerol. Phosphatidylglycerol + Phosphatidylethanolamine <=> Cardiolipin + Ethanolamine (R11062, EC 2.7.8.-). Catalysed by cardiolipin synthase C: DOE78_02275.
  D-Glucose 6-phosphate <=> D-Glucose. ATP + D-Glucose <=> ADP + D-Glucose 6-phosphate (R00299, EC 2.7.1.2). Catalysed by glucokinase: DOE78_17125.
  D-Glucose 6-phosphate <=> D-Fructose 6-phosphate (R00771, EC 5.3.1.9). Catalysed by glucose-6-phosphate isomerase: DOE78_20745.
  D-Ornithine <=> 5-Amino-2-oxopentanoic acid. D-Ornithine + 2-Oxo acid <=> 5-Amino-2-oxopentanoic acid + D-Amino acid (R02459, EC 2.6.1.21). Catalysed by D-alanine transaminase: dat.
  Lactosylceramide <=> Glucosylceramide. Lactosylceramide + H2O <=> Glucosylceramide + D-Galactose (R03355, EC 3.2.1.23). Catalysed by beta-galactosidase: DOE78_08895, DOE78_13940.
  Glutathione <=> Cys-Gly. Glutathione + H2O <=> Cys-Gly + L-Glutamate (R00494, EC 3.4.19.13). Catalysed by gamma-glutamyltranspeptidase / glutathione hydrolase: DOE78_23585.
  Cys-Gly <=> Glycine + L-Cysteine. Cys-Gly + H2O <=> L-Cysteine + Glycine (R00899, EC 3.4.11.1). Catalysed by leucyl aminopeptidase: DOE78_20940.
  Glutathione <=> (5-L-Glutamyl)-L-amino acid. Glutathione + L-Amino acid <=> Cys-Gly + (5-L-Glutamyl)-L-amino acid (R01262, EC 2.3.2.2). Catalysed by gamma-glutamyltranspeptidase / glutathione hydrolase: DOE78_23585.
  R-S-Glutathione <=> R-S-Cysteinylglycine. R-S-Glutathione + H2O <=> R-S-Cysteinylglycine + L-Glutamate (R03916, EC 2.3.2.2). Catalysed by gamma-glutamyltranspeptidase / glutathione hydrolase: DOE78_23585.
  R-S-Cysteinylglycine <=> S-Substituted L-cysteine. R-S-Cysteinylglycine + H2O <=> S-Substituted L-cysteine + Glycine (R04951, EC 3.4.11.1). Catalysed by leucyl aminopeptidase: DOE78_20940.
  Glutathione disulfide <=> Glutathione. Hydrogen peroxide + 2 Glutathione <=> Glutathione disulfide + 2 H2O (R00274, EC 1.11.1.9). Catalysed by glutathione peroxidase: DOE78_15595.
  Nitroalkane <=> Nitrite. Ethylnitronate + Oxygen + Reduced FMN <=> Acetaldehyde + Nitrite + FMN + H2O (R00025, EC 1.13.12.16). Catalysed by nitronate monooxygenase: DOE78_09125, DOE78_21375.
  Peptide <=> L-Proline. Peptide + H2O <=> L-Proline + Peptide (R00135, EC 3.4.11.5). Catalysed by proline iminopeptidase: DOE78_11300.
  (R)-Malate <=> Pyruvate. (R)-Malate + NAD+ <=> Pyruvate + CO2 + NADH + H+ (R00215, EC 1.1.1.83). Catalysed by tartrate dehydrogenase/decarboxylase / D-malate dehydrogenase: DOE78_14055.
  4-Carboxy-4-hydroxy-2-oxoadipate <=> Oxaloacetate. 4-Carboxy-4-hydroxy-2-oxoadipate <=> Oxaloacetate + Pyruvate (R00350, EC 4.1.3.17). Catalysed by 4-hydroxy-4-methyl-2-oxoglutarate aldolase: DOE78_02035.
  4-Hydroxy-2-oxoglutarate <=> Glyoxylate. 4-Hydroxy-2-oxoglutarate <=> Pyruvate + Glyoxylate (R00470, EC 4.1.3.42). Catalysed by 2-dehydro-3-deoxyphosphogluconate aldolase / (4S)-4-hydroxy-2-oxoglutarate aldolase: DOE78_04700.
  L-Asparagine <=> L-Aspartate. ATP + L-Aspartate + Ammonia <=> AMP + Diphosphate + L-Asparagine (R00483, EC 6.3.1.1). Catalysed by aspartate--ammonia ligase: DOE78_20585.
  L-Asparagine <=> L-Aspartate. L-Asparagine + H2O <=> L-Aspartate + Ammonia (R00485, EC 3.5.1.1). Catalysed by L-asparaginase: DOE78_01555, DOE78_10450, DOE78_16205.
  L-Asparagine <=> L-Aspartate. ATP + L-Aspartate + L-Glutamine + H2O <=> AMP + Diphosphate + L-Asparagine + L-Glutamate (R00578, EC 6.3.5.4). Catalysed by asparagine synthase (glutamine-hydrolysing): asnB (DOE78_06235), asnB (DOE78_19465), DOE78_20575.
  ITP <=> IMP. ITP + H2O <=> IMP + Diphosphate (R00720, EC 3.6.1.66). Catalysed by XTP/dITP diphosphohydrolase: DOE78_18175.
  ITP <=> IDP. ATP + IDP <=> ADP + ITP (R00722, EC 2.7.4.6). Catalysed by nucleoside-diphosphate kinase: DOE78_16080.
  Ethanol <=> Acetaldehyde. Ethanol + NADP+ <=> Acetaldehyde + NADPH + H+ (R00746, EC 1.1.1.2). Catalysed by alcohol dehydrogenase (NADP+): DOE78_02735.
  Ethanol <=> Acetaldehyde. Ethanol + NAD+ <=> Acetaldehyde + NADH + H+ (R00754, EC 1.1.1.1). Catalysed by S-(hydroxymethyl)glutathione dehydrogenase / alcohol dehydrogenase: DOE78_06870, DOE78_21720; acetaldehyde dehydrogenase / alcohol dehydrogenase: DOE78_01175.
  D-Sorbitol <=> D-Fructose. D-Sorbitol + NAD+ <=> D-Fructose + NADH + H+ (R00875, EC 1.1.1.14). Catalysed by L-iditol 2-dehydrogenase: DOE78_11660, DOE78_14090, DOE78_14095, DOE78_14165, DOE78_19820, DOE78_19955, DOE78_22570, DOE78_22580.
  D-Ribose <=> D-Ribose 5-phosphate. ATP + D-Ribose <=> ADP + D-Ribose 5-phosphate (R01051, EC 2.7.1.15). Catalysed by ribokinase: DOE78_20040, rbsK (DOE78_22780).
  ADP-ribose <=> D-Ribose 5-phosphate. ADP-ribose + H2O <=> AMP + D-Ribose 5-phosphate (R01054, EC 3.6.1.13, 3.6.1.-). Catalysed by ADP-ribose diphosphatase: DOE78_16480.
  Butanal <=> Butanoyl-CoA. Butanal + CoA + NAD+ <=> Butanoyl-CoA + NADH + H+ (R01172, EC 1.2.1.10, 1.2.1.87). Catalysed by acetaldehyde dehydrogenase / alcohol dehydrogenase: DOE78_01175; acetaldehyde/propanal dehydrogenase: DOE78_09225.
  Butanoylphosphate <=> Butanoyl-CoA. Butanoyl-CoA + Orthophosphate <=> CoA + Butanoylphosphate (R01174, EC 2.3.1.19). Catalysed by phosphate butyryltransferase: DOE78_16780.
  O-Acetyl-L-homoserine <=> L-Homocysteine. O-Acetyl-L-homoserine + Hydrogen sulfide <=> L-Homocysteine + Acetate (R01287, EC 2.5.1.49). Catalysed by O-acetylhomoserine (thiol)-lyase: DOE78_21165.
  2-Oxosuccinamate <=> Oxaloacetate. 2-Oxosuccinamate + H2O <=> Oxaloacetate + Ammonia (R00348, EC 3.5.1.3). Catalysed by omega-amidase: DOE78_07015.
  Acyl-[acyl-carrier protein] <=> trans-2,3-Dehydroacyl-[acyl-carrier protein]. Acyl-[acyl-carrier protein] + NADP+ <=> trans-2,3-Dehydroacyl-[acyl-carrier protein] + NADPH + H+ (R01404, EC 1.3.1.10, 1.3.1.104). Catalysed by enoyl-[acyl-carrier protein] reductase I: fabI; enoyl-[acyl-carrier protein] reductase III: fabL.
  1,4-beta-D-Xylan <=> D-Xylose. D-Xylose + 1,4-beta-D-Xylan <=> 1,4-beta-D-Xylan + H2O (R01433, EC 3.2.1.37). Catalysed by xylan 1,4-beta-xylosidase: DOE78_20130.
  D-Xylose <=> D-Xylulose (R01432, EC 5.3.1.5). Catalysed by xylose isomerase: DOE78_20060, xylA.
  Cob(I)alamin <=> Cobamide coenzyme. ATP + Cob(I)alamin <=> Triphosphate + Cobamide coenzyme (R01492, EC 2.5.1.17). Catalysed by cob(I)alamin adenosyltransferase: DOE78_01260, DOE78_05250; cob(I)alamin adenosyltransferase: cobO.
  Deoxycytidine <=> dCMP. dCMP + H2O <=> Deoxycytidine + Orthophosphate (R01664, EC 3.1.3.5). Catalysed by 2',3'-cyclic-nucleotide 2'-phosphodiesterase / 3'-nucleotidase / 5'-nucleotidase: DOE78_24425.
  Deoxycytidine <=> dCMP. ATP + Deoxycytidine <=> ADP + dCMP (R01666, EC 2.7.1.74). Catalysed by deoxyadenosine/deoxycytidine kinase: DOE78_00105.
  Butanoylphosphate <=> Butanoic acid. ATP + Butanoic acid <=> ADP + Butanoylphosphate (R01688, EC 2.7.2.7). Catalysed by butyrate kinase: DOE78_16770.
  Butanoic acid <=> Butanoyl-CoA. Butanoyl-CoA + Acetate <=> Butanoic acid + Acetyl-CoA (R01179, EC 2.8.3.8). Catalysed by acetate CoA/acetoacetate CoA-transferase alpha subunit: DOE78_15440; acetate CoA/acetoacetate CoA-transferase beta subunit: DOE78_15435.
  (R)-S-Lactoylglutathione <=> (R)-Lactate. (R)-S-Lactoylglutathione + H2O <=> Glutathione + (R)-Lactate (R01736, EC 3.1.2.6). Catalysed by hydroxyacylglutathione hydrolase: DOE78_17100.
  O-Acetyl-L-homoserine <=> L-Homoserine. Acetyl-CoA + L-Homoserine <=> CoA + O-Acetyl-L-homoserine (R01776, EC 2.3.1.31). Catalysed by homoserine O-succinyltransferase/O-acetyltransferase: DOE78_15610.
  O-Acetyl-L-homoserine <=> L-Homocysteine. O-Acetyl-L-homoserine + Thiosulfate + Thioredoxin + H+ <=> L-Homocysteine + Sulfite + Thioredoxin disulfide + Acetate (R02026). Catalysed by cystathionine gamma-synthase: DOE78_03110, DOE78_14610; O-acetylhomoserine (thiol)-lyase: DOE78_21165.

Name of this pathway: Metabolic pathways - Bacillus sp. Y1
KEGG pathway bacq01100
